A KEGG organism pathway
Organism: Anabaena sp. YBS01 (Prokaryotes > Bacteria > Cyanobacteriota > Anabaena)
Derived from the reference map by orthology, which does not show that the pathway is active here.
Only part of this genome's gene assignments is listed here.

[Reactions]
- Chloroacetaldehyde => Chloroacetic acid. Chloroacetaldehyde + NAD+ + H2O <=> Chloroacetic acid + NADH + H+ (R05286, EC 1.2.1.3). Catalysed by aldehyde dehydrogenase (NAD+): EH233_11150.
- trans-3-Chloro-2-propene-1-ol => trans-3-Chloroallyl aldehyde. trans-3-Chloro-2-propene-1-ol + NAD+ <=> trans-3-Chloroallyl aldehyde + NADH + H+ (R05233, EC 1.1.1.1). Catalysed by alcohol dehydrogenase, propanol-preferring: EH233_03805.
- trans-3-Chloroallyl aldehyde => trans-3-Chloroacrylic acid. trans-3-Chloroallyl aldehyde + H2O <=> trans-3-Chloroacrylic acid + 2 H+ (R05237, EC 1.2.1.3). Catalysed by aldehyde dehydrogenase (NAD+): EH233_11150.
- cis-3-Chloro-2-propene-1-ol => cis-3-Chloroallyl aldehyde. cis-3-Chloro-2-propene-1-ol + NAD+ <=> cis-3-Chloroallyl aldehyde + NADH + H+ (R05234, EC 1.1.1.1). Catalysed by alcohol dehydrogenase, propanol-preferring: EH233_03805.
- cis-3-Chloroallyl aldehyde => cis-3-Chloroacrylic acid. cis-3-Chloroallyl aldehyde + H2O <=> cis-3-Chloroacrylic acid + 2 H+ (R05238, EC 1.2.1.3). Catalysed by aldehyde dehydrogenase (NAD+): EH233_11150.
- Acetylene => Ethylene. Acetylene + Reduced ferredoxin + 2 H+ + ATP + H2O <=> Ethylene + Oxidized ferredoxin + ADP + Orthophosphate (R05496, EC 1.18.6.1). Catalysed by nitrogenase molybdenum-iron protein alpha chain: nifD (EH233_01455), nifD (EH233_03210); nitrogenase iron protein NifH: nifH (EH233_01450), nifH (EH233_03205), nifH (EH233_03825), nifH (EH233_18250), nifH (EH233_18290); nitrogenase molybdenum-iron protein beta chain: nifK (EH233_01460), nifK (EH233_03275).

Name of this pathway: Chloroalkane and chloroalkene degradation - Anabaena sp. YBS01
KEGG pathway ann00625
Class: Metabolism > Xenobiotics biodegradation and metabolism
